Path2Models BMID000000140227: Reactions with no subsystem (part 3 of 6)
Organism: Burkholderia mallei (strain NCTC 10247)
864 reactions and 669 genes.

274. MNXR63792_i, EC 2.3.1.41
   H(+) + a butyryl-[acp] + malonyl-CoA <-> CoA + CO(2) + a 3-oxo-hexanoyl-[acp]  (intracellular)
   Genes: MetaCyc_GH97_922_MONOMER or MetaCyc_GH97_1201_MONOMER or MetaCyc_GH97_1790_MONOMER or MetaCyc_GH97_1794_MONOMER or MetaCyc_GH97_3008_MONOMER or MetaCyc_GH97_3083_MONOMER or MetaCyc_GH97_3085_MONOMER or MetaCyc_GH97_4999_MONOMER

275. MNXR62127_i, EC 2.3.1.184
   H(+) + 5'-S-methyl-5'-thioadenosine + N-(3-oxohexanoyl)homoserine lactone + holo-[acyl-carrier protein] <-> S-adenosyl-L-methionine + a 3-oxo-hexanoyl-[acp]  (intracellular)
   Genes: MetaCyc_GH97_4232_MONOMER or MetaCyc_GH97_4491_MONOMER

276. MNXR23864_i, EC 1.1.1.100
   H(+) + NADPH + a 3-oxo-hexanoyl-[acp] <-> an (R)-3-hydroxyhexanoyl-[acp] + NADP(+)  (intracellular)
   Genes: MetaCyc_GH97_4471_MONOMER

277. MNXR23865_i, EC 4.2.1.59
   H2O + a trans hex-2-enoyl-[acp] <-> an (R)-3-hydroxyhexanoyl-[acp]  (intracellular)
   Genes: MetaCyc_GH97_922_MONOMER or MetaCyc_GH97_1201_MONOMER or MetaCyc_GH97_3008_MONOMER or MetaCyc_GH97_4999_MONOMER

278. MNXR23878_i, EC 1.1.1.100
   H(+) + NADPH + a 3-oxo-myristoyl-[acp] <-> NADP(+) + an (3R)-3-hydroxymyristoyl-[acp]  (intracellular)
   Genes: MetaCyc_GH97_4471_MONOMER

279. MNXR38095_i, EC 2.3.1.129
   UDP-N-acetyl-alpha-D-glucosamine(2-) + an (3R)-3-hydroxymyristoyl-[acp] <-> UDP-3-O-[(3R)-3-hydroxytetradecanoyl]-N-acetyl-alpha-D-glucosamine + holo-[acyl-carrier protein]  (intracellular)
   Genes: MetaCyc_GH97_1312_MONOMER

280. MNXR64018_i, EC 2.3.1.41
   a cis-delta19-C38:1-[acp] + a malonyl-[acp] <-> a cis-delta21-3-oxo-C40:1-[acp] + CO(2) + holo-[acyl-carrier protein]  (intracellular)

281. MNXR64033_i, EC 2.3.1.41
   a cis-delta7-C26:1-[acp] + a malonyl-[acp] <-> a cis-delta9-3-oxo-C28:1-[acp] + CO(2) + holo-[acyl-carrier protein]  (intracellular)

282. MNXR63809_i, EC 2.3.1.-
   holo-[acyl-carrier protein] + malonyl-CoA <-> CoA + a malonate decarboxylase (malonyl form)  (intracellular)

283. MNXR23978_i, EC 4.1.1.87
   H(+) + a malonate decarboxylase (malonyl form) <-> CO(2) + a malonate decarboxylase (acetyl form)  (intracellular)
   Genes: MetaCyc_GH97_538_MONOMER or MetaCyc_GH97_539_MONOMER or MetaCyc_GH97_540_MONOMER or MetaCyc_GH97_541_MONOMER

284. MNXR23977_i, EC 2.3.1.187
   malonate(2-) + a malonate decarboxylase (acetyl form) <-> acetate + a malonate decarboxylase (malonyl form)  (intracellular)

285. citrate oxaloacetate-lyase (forming acetate from the pro-S carboxymethyl group of citrate) (MNXR1171_i), EC 4.1.3.6
   citrate <-> acetate + oxaloacetate  (intracellular)
   Genes: BMA10247_A0496 or BMA10247_A0608 or BMA10247_A2229 or BMA10247_2135 or BMA10247_A0504 or MetaCyc_GH97_4140_MONOMER or MetaCyc_GH97_5743_MONOMER or MetaCyc_GH97_2359_MONOMER
   KEGG R00362

286. O3-acetyl-L-serine:thiosulfate 2-amino-2-carboxyethyltransferase (reducing, L-cysteine-forming) (MNXR15807_i), EC 2.5.1.47, 2.5.1.49, 4.2.99.8
   H(+) + thioredoxin + trioxidosulfanidosulfate(1-) + O-acetyl-L-serine zwitterion <-> thioredoxin disulfide + acetate + L-cysteine zwitterion + HSO(3)(-)  (intracellular)
   Genes: BMA10247_0211 or BMA10247_1397 or BMA10247_A2164
   KEGG R04859

287. malonate carboxy-lyase (biotin-independent/biotin-dependent) (MNXR8903_i), EC 4.1.1.88, 4.1.1.89
   H(+) + malonate(2-) <-> CO(2) + acetate  (intracellular)
   Genes: MetaCyc_GH97_538_MONOMER or MetaCyc_GH97_539_MONOMER or MetaCyc_GH97_540_MONOMER or MetaCyc_GH97_541_MONOMER
   KEGG R09483

288. MNXR20224_i, EC 6.2.1.22
   acetate + ATP + a [citrate-lyase] (thiol form) <-> diphosphate(3-) + AMP + a [citrate-lyase] (acetyl form)  (intracellular)

289. MNXR19391_i, EC 2.3.1.49
   S-acetylphosphopantotheine(2-) + a [citrate-lyase] (thiol form) <-> D-pantetheine 4'-phosphate + a [citrate-lyase] (acetyl form)  (intracellular)

290. MNXR20227_i, EC 3.1.2.16
   6 H2O + a [citrate-lyase] (acetyl form) <-> 6 acetate + a [citrate-lyase] (thiol form)  (intracellular)

291. O-acetyl-L-homoserine:methanethiol 3-amino-3-carboxypropyltransferase (MNXR585_i), EC 2.5.1.49, 4.2.99.10
   H(+) + acetate + L-methionine zwitterion <-> methanethiol + O-acetyl-L-homoserine zwitterion  (intracellular)
   Genes: MetaCyc_GH97_5680_MONOMER
   KEGG R00651

292. RXN-14007
   1-methylthio-xylulose 5-phosphate: C6H11O7PS + 2 H(+) <-> 1-deoxy-D-xylulose 5-phosphate(2-) + methanethiol  (intracellular)

293. MNXR20229_i, EC 2.8.3.10
   citrate + a [citrate-lyase] (acetyl form) <-> a [citrate-lyase] (citryl form) + acetate  (intracellular)
   Genes: MetaCyc_GH97_4140_MONOMER or MetaCyc_GH97_5743_MONOMER or MetaCyc_GH97_2359_MONOMER

294. MNXR20228_i, EC 4.1.3.34
   oxaloacetate + a [citrate-lyase] (acetyl form) <-> a [citrate-lyase] (citryl form)  (intracellular)
   Genes: MetaCyc_GH97_4140_MONOMER or MetaCyc_GH97_5743_MONOMER or MetaCyc_GH97_2359_MONOMER

295. MNXR32316_i, EC 2.1.1.152
   H(+) + S-adenosyl-L-homocysteine + acetate + precorrin-6A <-> precorrin-5(8-) + S-adenosyl-L-methionine + H2O  (intracellular)

296. R02961 (MNXR19359_i), EC 2.1.1.72
   H(+) + DNA-6-Methyl-Amino-Purines + S-adenosyl-L-homocysteine <-> DNA-Adenines + S-adenosyl-L-methionine  (intracellular)
   Genes: MetaCyc_GH97_4063_MONOMER
   KEGG R02961

297. MNXR57541_i, EC 2.1.1.221
   H(+) + S-adenosyl-L-homocysteine + N1-methylguanine9 in tRNA <-> guanine9 in tRNA + S-adenosyl-L-methionine  (intracellular)
   Genes: MetaCyc_GH97_230_MONOMER

298. MNXR57540_i, EC 2.1.1.228
   H(+) + S-adenosyl-L-homocysteine + N1-methylguanine37 in tRNA <-> guanine37 in tRNA + S-adenosyl-L-methionine  (intracellular)
   Genes: MetaCyc_GH97_230_MONOMER

299. MNXR24120_i, EC 2.4.99.17
   2 H(+) + an epoxyqueuosine34 in tRNA + adenine + L-methionine zwitterion <-> a 7-aminomethyl-7-deazaguanosine34 in tRNA + S-adenosyl-L-methionine  (intracellular)
   Genes: MetaCyc_GH97_2565_MONOMER

300. MNXR63854_i, EC 2.4.2.29
   7-ammoniomethyl-7-deazaguanine + a guanine34 in tRNA <-> a 7-aminomethyl-7-deazaguanosine34 in tRNA + guanine  (intracellular)
   Genes: MetaCyc_GH97_2564_MONOMER

301. MNXR62085_i, EC 2.4.2.29
   H(+) + queuine + a guanine34 in tRNA <-> guanine + queuosine at position 34 of a tRNA  (intracellular)
   Genes: MetaCyc_GH97_2564_MONOMER

302. MNXR49556_i
   an epoxyqueuosine34 in tRNA <-> queuosine at position 34 of a tRNA  (intracellular)
   Genes: MetaCyc_GH97_116_MONOMER

303. MNXR24172_i, EC 3.2.2.1
   H2O + guanosine <-> aldehydo-D-ribose + guanine  (intracellular)

304. MNXR62118_i, EC 2.7.1.15
   H(+) + ADP + D-ribose 5-phosphate <-> aldehydo-D-ribose + ATP  (intracellular)
   Genes: MetaCyc_GH97_3264_MONOMER

305. MNXR24255_i
   beta-D-ribose <-> aldehydo-D-ribose  (intracellular)

306. MNXR5507_i, EC 3.2.2.-
   H2O + cytidine <-> aldehydo-D-ribose + cytosine  (intracellular)

307. MNXR6175_i, EC 3.2.2.3
   H2O + uridine <-> uracil + aldehydo-D-ribose  (intracellular)

308. MNXR24137_i, EC 3.2.2.27
   uracil + an AP(apurinic or apyrimidinic) site created by glycosylic bond cleavage <-> a DNA with uracil  (intracellular)
   Genes: MetaCyc_GH97_5434_MONOMER or MetaCyc_GH97_1352_MONOMER

309. MNXR49698_i, EC 2.1.1.-
   S-adenosyl-L-homocysteine + a methylated methyl acceptor <-> S-adenosyl-L-methionine + a demethylated methyl acceptor  (intracellular)

310. S-adenosyl-L-methionine:tRNA 5-methylaminomethyl-2-thiouridine methyltransferase (MNXR59168_i), EC 2.1.1.61
   H(+) + S-adenosyl-L-homocysteine + tRNA containing 5-methylaminomethyl-2-thiouridylate <-> S-adenosyl-L-methionine + a tRNA containing 5-aminomethyl-2-thiouridine  (intracellular)
   Genes: MetaCyc_GH97_2963_MONOMER or MetaCyc_GH97_2535_MONOMER
   KEGG R00601

311. MNXR19361_i, EC 2.1.1.77
   H(+) + S-adenosyl-L-homocysteine + a protein L-β-isoaspartate α-methyl ester <-> S-adenosyl-L-methionine + a [protein]-L-β-isoaspartate  (intracellular)
   Genes: MetaCyc_GH97_2035_MONOMER or MetaCyc_GH97_1115_MONOMER

312. MNXR710_i, EC 2.1.1.163
   H(+) + S-adenosyl-L-homocysteine + menaquinol-8 <-> S-adenosyl-L-methionine + 2-demethylmenaquinol-8  (intracellular)
   Genes: MetaCyc_GH97_2389_MONOMER

313. MNXR57577_i, EC 4.1.99.17
   3 H(+) + 5'-deoxyadenosine + formate + L-methionine zwitterion + 4-amino-2-methyl-5-phosphonatomethylpyrimidine(2-) + carbon monoxide <-> S-adenosyl-L-methionine + 5-amino-1-(5-phosphonato-D-ribosyl)imidazol-3-ium  (intracellular)
   Genes: MetaCyc_GH97_481_MONOMER

314. MNXR37817_i, EC 2.1.1.133
   S-adenosyl-L-homocysteine + cobalt-precorrin-5A <-> S-adenosyl-L-methionine + cobalt-precorrin-4  (intracellular)
   Genes: MetaCyc_GH97_898_MONOMER

315. MNXR37816_i, EC 2.1.1.131
   H(+) + S-adenosyl-L-methionine + cobalt-precorrin-3 <-> S-adenosyl-L-homocysteine + cobalt-precorrin-4  (intracellular)
   Genes: MetaCyc_GH97_890_MONOMER

316. RXN-13826
   precorrin-7: C44H52N4O14 + S-adenosyl-L-methionine <-> precorrin-8X(7-) + S-adenosyl-L-homocysteine + 2 H(+)  (intracellular)
   Genes: MetaCyc_GH97_895_MONOMER

317. RXN-13824
   precorrin-6B + S-adenosyl-L-methionine <-> precorrin-7: C44H52N4O14 + S-adenosyl-L-homocysteine + CO(2) + 3 H(+)  (intracellular)
   Genes: MetaCyc_GH97_895_MONOMER

318. MNXR4115_i, EC 2.1.1.130
   H(+) + precorrin-3A(7-) + S-adenosyl-L-homocysteine <-> S-adenosyl-L-methionine + precorrin-2(7-)  (intracellular)
   Genes: MetaCyc_GH97_891_MONOMER

319. MNXR6043_i, EC 2.1.1.107
   S-adenosyl-L-homocysteine + precorrin-2(7-) <-> S-adenosyl-L-methionine + precorrin-1(8-)  (intracellular)
   Genes: MetaCyc_GH97_1588_MONOMER or MetaCyc_GH97_1650_MONOMER or MetaCyc_GH97_4783_MONOMER

320. S-adenosyl-L-methionine:uroporphyrinogen-III C-methyltransferase (MNXR5475_i), EC 2.1.1.107
   H(+) + S-adenosyl-L-homocysteine + precorrin-1(8-) <-> S-adenosyl-L-methionine + uroporphyrinogen III(8-)  (intracellular)
   Genes: MetaCyc_GH97_1588_MONOMER or MetaCyc_GH97_1650_MONOMER or MetaCyc_GH97_4783_MONOMER
   KEGG R07237

321. MNXR36765_i, EC 2.1.1.131
   2 H(+) + precorrin-4(8-) + S-adenosyl-L-homocysteine <-> S-adenosyl-L-methionine + precorrin-3B  (intracellular)
   Genes: MetaCyc_GH97_890_MONOMER

322. MNXR37261_i, EC 1.14.13.83
   H2O + NAD(+) + precorrin-3B <-> H(+) + NADH(2-) + precorrin-3A(7-) + dioxygen  (intracellular)
   Genes: MetaCyc_GH97_893_MONOMER

323. MNXR24110_i, EC 1.8.1.4
   H(+) + NADH(2-) + a [pyruvate dehydrogenase E2 protein] N6-lipoyl-L-lysine <-> a [pyruvate dehydrogenase E2 protein] N6-dihydrolipoyl-L-lysine + NAD(+)  (intracellular)
   Genes: MetaCyc_GH97_4143_MONOMER

324. MNXR24111_i, EC 2.3.1.12
   CoA + a [pyruvate dehydrogenase E2 protein] N6-S-acetyldihydrolipoyl-L-lysine <-> a [pyruvate dehydrogenase E2 protein] N6-dihydrolipoyl-L-lysine + acetyl-CoA(4-)  (intracellular)
   Genes: MetaCyc_GH97_4143_MONOMER or MetaCyc_GH97_1495_MONOMER

325. MNXR22346_i, EC 3.1.2.-
   H2O + 3-[(3aS,4S,5R,7aS)-5-hydroxy-7a-methyl-1-oxo-octahydro-1H-inden-4-yl]-3-oxopropanoyl-CoA <-> H(+) + 3-[(3aS,4S,5R,7aS)-5-hydroxy-7a-methyl-1-oxo-octahydro-1H-indene-4-carboxylate + acetyl-CoA(4-)  (intracellular)

326. MNXR19372_i, EC 2.3.1.128
   CoA + a ribosomal protein-N-acetyl-L-alanine <-> acetyl-CoA(4-) + a ribosomal protein-L-alanine  (intracellular)
   Genes: MetaCyc_GH97_1353_MONOMER

327. MNXR61852_i, EC 6.4.1.2
   H(+) + ADP + phosphate + malonyl-CoA <-> acetyl-CoA(4-) + ATP + bicarbonate  (intracellular)
   Genes: MetaCyc_GH97_5128_MONOMER or MetaCyc_GH97_1425_MONOMER or MetaCyc_GH97_3268_MONOMER or MetaCyc_GH97_3269_MONOMER or MetaCyc_GH97_4065_MONOMER or MetaCyc_GH97_5674_MONOMER

328. MNXR6776_i, EC 4.1.1.31
   oxaloacetate + phosphate <-> bicarbonate + phosphoenolpyruvate  (intracellular)
   Genes: MetaCyc_GH97_1591_MONOMER

329. MNXR20175_i, EC 6.3.4.14
   H(+) + a carboxylated-biotinylated [BCCP dimer] + ADP + phosphate <-> ATP + bicarbonate + a biotinylated [BCCP dimer]  (intracellular)
   Genes: MetaCyc_GH97_5128_MONOMER

330. R07641 (MNXR1067_i), EC 6.3.4.16, 6.3.5.5
   2 H(+) + carbamoyl phosphate(2-) + 2 ADP + phosphate <-> NH4(+) + 2 ATP + bicarbonate  (intracellular)
   Genes: MetaCyc_GH97_563_MONOMER or MetaCyc_GH97_565_MONOMER
   KEGG R07641

331. MNXR61460_i, EC 1.2.1.27
   H(+) + NADH(2-) + bicarbonate + propanoyl-CoA <-> CoA + H2O + 2-methyl-3-oxopropanoate + NAD(+)  (intracellular)
   Genes: MetaCyc_GH97_2980_MONOMER or MetaCyc_GH97_4979_MONOMER

332. MNXR22917_i, EC 1.8.1.4
   H(+) + NADH(2-) + a [2-oxoglutarate dehydrogenase E2 protein] N6-lipoyl-L-lysine <-> a [2-oxoglutarate dehydrogenase E2 protein] N6-dihydrolipoyl-L-lysine + NAD(+)  (intracellular)

333. 3-methyl-2-oxobutanoate:NAD+ oxidoreductase (CoA-mehtylpropanoylating) (MNXR3956_i), EC 1.2.1.25
   CoA + 3-methyl-2-oxobutanoate + NAD(+) <-> NADH(2-) + CO(2) + isobutyryl-CoA  (intracellular)
   Genes: MetaCyc_GH97_5814_MONOMER
   KEGG R01210

334. MNXR20389_i, EC 1.4.4.2
   glycine + a [glycine-cleavage complex H protein] N6-lipoyl-L-lysine <-> a [glycine-cleavage complex H protein] N6-aminomethyldihydrolipoyl-L-lysine + CO(2)  (intracellular)
   Genes: MetaCyc_GH97_3048_MONOMER

335. MNXR11510_i, EC 6.3.4.6
   2 H(+) + urea-1-carboxylate + ADP + phosphate <-> urea + CO(2) + H2O + ATP  (intracellular)

336. MNXR20554_i, EC 1.2.4.4
   (S)-3-methyl-2-oxovalerate + an [apo BCAA dehydrogenase E2 protein] N6-lipoyl-L-lysine <-> [lipoamide acyltransferase] N6-S-[2-methylbutanoyl]dihydrolipoyl-L-lysine + CO(2)  (intracellular)
   Genes: MetaCyc_GH97_5813_MONOMER or MetaCyc_GH97_5815_MONOMER

337. MNXR37192_i, EC 2.3.1.168
   2-methylbutanoyl-CoA + an [apo BCAA dehydrogenase E2 protein] N6-dihydrolipoyl-L-lysine <-> [lipoamide acyltransferase] N6-S-[2-methylbutanoyl]dihydrolipoyl-L-lysine + CoA  (intracellular)

338. MNXR24112_i, EC 1.2.4.1
   H(+) + pyruvate + a [pyruvate dehydrogenase E2 protein] N6-lipoyl-L-lysine <-> CO(2) + a [pyruvate dehydrogenase E2 protein] N6-S-acetyldihydrolipoyl-L-lysine  (intracellular)
   Genes: MetaCyc_GH97_4143_MONOMER or MetaCyc_GH97_1496_MONOMER or MetaCyc_GH97_5814_MONOMER

339. MNXR62612_i
   Thiamine diphosphate + a [pyruvate dehydrogenase E2 protein] N6-S-acetyldihydrolipoyl-L-lysine <-> a [pyruvate dehydrogenase E2 protein] N6-lipoyl-L-lysine + 2-Hydroxyethyl-ThPP  (intracellular)
   Genes: MetaCyc_GH97_4143_MONOMER or MetaCyc_GH97_1496_MONOMER or MetaCyc_GH97_5814_MONOMER

340. 2-Acetolactate pyruvate-lyase (carboxylating) (MNXR56370_i), EC 2.2.1.6
   pyruvate + 2-Hydroxyethyl-ThPP <-> H(+) + 2-acetyllactate + Thiamine diphosphate  (intracellular)
   Genes: BMA10247_0396 or BMA10247_0397 or BMA10247_3054 or BMA10247_A0246
   KEGG R03050, R04672

341. MNXR57101_i, EC 2.7.6.2
   H(+) + AMP + Thiamine diphosphate <-> ATP + thiamine(1+)  (intracellular)

342. MNXR5047_i, EC 3.1.3.2
   H2O + thiamine(1+) monophosphate(2-) <-> thiamine(1+) + phosphate  (intracellular)
   Genes: MetaCyc_GH97_690_MONOMER or MetaCyc_GH97_1116_MONOMER or MetaCyc_GH97_3074_MONOMER

343. MNXR22886_i, EC 4.1.1.72
   H(+) + 3-methyl-2-oxobutanoate <-> CO(2) + isobutyraldehyde  (intracellular)

344. MNXR22890_i, EC 1.1.1.1
   H(+) + NADH(2-) + isobutyraldehyde <-> isobutanol + NAD(+)  (intracellular)
   Genes: MetaCyc_GH97_714_MONOMER or MetaCyc_GH97_1863_MONOMER or MetaCyc_GH97_3431_MONOMER or MetaCyc_GH97_70_MONOMER or MetaCyc_GH97_3693_MONOMER or MetaCyc_GH97_3725_MONOMER or MetaCyc_GH97_5237_MONOMER

345. MNXR61443_i, EC 1.1.1.178
   H(+) + NADH(2-) + 2-methylacetoacetyl-CoA(4-) <-> 2-methyl-3-hydroxybutyryl-CoA + NAD(+)  (intracellular)
   Genes: MetaCyc_GH97_129_MONOMER

346. MNXR64201_i, EC 4.2.1.17
   H2O + 2-methylbut-2-enoyl-CoA <-> 2-methyl-3-hydroxybutyryl-CoA  (intracellular)
   Genes: MetaCyc_GH97_3681_MONOMER or MetaCyc_GH97_1199_MONOMER or MetaCyc_GH97_2800_MONOMER or MetaCyc_GH97_439_MONOMER or MetaCyc_GH97_772_MONOMER or MetaCyc_GH97_2404_MONOMER or MetaCyc_GH97_3199_MONOMER or MetaCyc_GH97_5129_MONOMER or MetaCyc_GH97_5321_MONOMER or MetaCyc_GH97_5419_MONOMER or MetaCyc_GH97_5422_MONOMER

347. (S)-3-methyl-2-oxopentanoate:NAD+ 2-oxidoreductase (CoA-methylbutanoylating) (MNXR32040_i), EC 1.2.1.-, 1.2.1.25
   CoA + (S)-3-methyl-2-oxovalerate + NAD(+) <-> NADH(2-) + CO(2) + 2-methylbutanoyl-CoA  (intracellular)
   Genes: MetaCyc_GH97_5814_MONOMER
   KEGG R03171

348. MNXR36760_i, EC 1.3.8.5
   an oxidized electron-transfer flavoprotein + 2-methylbutanoyl-CoA <-> a reduced electron-transfer flavoprotein + 2-methylbut-2-enoyl-CoA  (intracellular)

349. MNXR20180_i, EC 1.3.8.1
   crotonoyl-CoA(4-) + a reduced electron-transfer flavoprotein <-> an oxidized electron-transfer flavoprotein + butanoyl-CoA  (intracellular)

350. MNXR63112_i, EC 1.3.8.7
   an oxidized electron-transfer flavoprotein + decanoyl-CoA <-> a reduced electron-transfer flavoprotein + trans-dec-2-enoyl-CoA  (intracellular)
   Genes: MetaCyc_GH97_4701_MONOMER or MetaCyc_GH97_430_MONOMER or MetaCyc_GH97_431_MONOMER or MetaCyc_GH97_436_MONOMER or MetaCyc_GH97_1531_MONOMER or MetaCyc_GH97_2401_MONOMER or MetaCyc_GH97_2501_MONOMER or MetaCyc_GH97_2801_MONOMER or MetaCyc_GH97_2802_MONOMER or MetaCyc_GH97_2880_MONOMER or MetaCyc_GH97_3019_MONOMER

351. MNXR62459_i, EC 1.3.8.7
   an oxidized electron-transfer flavoprotein + a medium-chain 2,3,4-saturated fatty acyl CoA <-> a reduced electron-transfer flavoprotein + a medium-chain trans-2,3-dehydroacyl-CoA  (intracellular)
   Genes: MetaCyc_GH97_4701_MONOMER or MetaCyc_GH97_430_MONOMER or MetaCyc_GH97_431_MONOMER or MetaCyc_GH97_436_MONOMER or MetaCyc_GH97_1531_MONOMER or MetaCyc_GH97_2401_MONOMER or MetaCyc_GH97_2501_MONOMER or MetaCyc_GH97_2801_MONOMER or MetaCyc_GH97_2802_MONOMER or MetaCyc_GH97_2880_MONOMER or MetaCyc_GH97_3019_MONOMER

352. MNXR61857_i, EC 1.3.8.-
   an oxidized electron-transfer flavoprotein + a 2,3,4-saturated fatty acyl CoA <-> a reduced electron-transfer flavoprotein + a trans-2-enoyl-CoA  (intracellular)
   Genes: MetaCyc_GH97_4701_MONOMER or MetaCyc_GH97_430_MONOMER or MetaCyc_GH97_431_MONOMER or MetaCyc_GH97_436_MONOMER or MetaCyc_GH97_1531_MONOMER or MetaCyc_GH97_2401_MONOMER or MetaCyc_GH97_2501_MONOMER or MetaCyc_GH97_2801_MONOMER or MetaCyc_GH97_2802_MONOMER or MetaCyc_GH97_2880_MONOMER or MetaCyc_GH97_3019_MONOMER

353. MNXR63858_i, EC 1.3.8.4
   an oxidized electron-transfer flavoprotein + isovaleryl-CoA <-> a reduced electron-transfer flavoprotein + 3-methylcrotonyl-CoA  (intracellular)
   Genes: MetaCyc_GH97_5131_MONOMER

354. MNXR20413_i, EC 1.3.8.-
   an oxidized electron-transfer flavoprotein + glutaryl-CoA(5-) <-> a reduced electron-transfer flavoprotein + trans-glutaconyl-CoA  (intracellular)
   Genes: MetaCyc_GH97_1920_MONOMER

355. MNXR20414_i, EC 1.3.8.6
   CO(2) + crotonoyl-CoA(4-) + a reduced electron-transfer flavoprotein <-> an oxidized electron-transfer flavoprotein + glutaryl-CoA(5-)  (intracellular)
   Genes: MetaCyc_GH97_1920_MONOMER

356. MNXR20332_i, EC 5.3.3.8
   a cis-3-enoyl-CoA <-> a trans-2-enoyl-CoA  (intracellular)
   Genes: MetaCyc_GH97_1199_MONOMER

357. MNXR62871_i, EC 4.1.1.-
   H(+) + 3-oxo monocarboxylic acid <-> CO(2) + methyl ketone  (intracellular)

358. pyruvate carboxy-lyase (acetaldehyde-forming) (MNXR4550_i), EC 4.1.1.1, 4.1.1.7, 4.1.1.72, 4.1.1.74, 4.1.1.82
   H(+) + pyruvate <-> CO(2) + acetaldehyde  (intracellular)
   Genes: MetaCyc_GH97_3719_MONOMER or MetaCyc_GH97_3887_MONOMER or MetaCyc_GH97_387_MONOMER
   KEGG R00224

359. MNXR1047_i, EC 1.11.1.6
   2 H2O + acetaldehyde <-> hydrogen peroxide + ethanol  (intracellular)
   Genes: MetaCyc_GH97_2569_MONOMER

360. MNXR23435_i, EC 3.1.3.1
   ethanol + phosphate <-> ethyl phosphate(2-) + H2O  (intracellular)
   Genes: MetaCyc_GH97_2256_MONOMER or MetaCyc_GH97_2257_MONOMER

361. MNXR19333_i, EC 1.13.12.16
   nitroethane + dioxygen <-> nitrite + acetaldehyde + MNXM9214_i  (intracellular)
   Genes: MetaCyc_GH97_1059_MONOMER or MetaCyc_GH97_1698_MONOMER

362. MNXR9226_i, EC 3.7.1.12
   H2O + cobalt-precorrin-5A <-> H(+) + cobalt-precorrin-5B + acetaldehyde  (intracellular)

363. MNXR9218_i, EC 2.1.1.195
   2 H(+) + S-adenosyl-L-homocysteine + cobalt-precorrin-6A <-> S-adenosyl-L-methionine + cobalt-precorrin-5B  (intracellular)

364. MNXR19339_i, EC 2.1.1.100
   S-adenosyl-L-homocysteine + a protein c-terminal s-farnesyl-l-cysteine methyl ester <-> S-adenosyl-L-methionine + a protein c-terminal S-farnesyl-L-cysteine  (intracellular)
   Genes: MetaCyc_GH97_4699_MONOMER

365. MNXR62126_i, EC 2.3.1.184
   H(+) + 5'-S-methyl-5'-thioadenosine + AAI + holo-[acyl-carrier protein] <-> S-adenosyl-L-methionine + a 3-oxo-octanoyl-[acp]  (intracellular)
   Genes: MetaCyc_GH97_4232_MONOMER or MetaCyc_GH97_4491_MONOMER

366. MNXR23868_i, EC 1.1.1.100
   H(+) + NADPH + a 3-oxo-octanoyl-[acp] <-> a (R)-3-hydroxyoctanoyl-[acp] + NADP(+)  (intracellular)
   Genes: MetaCyc_GH97_4471_MONOMER

367. MNXR20007_i, EC 4.2.1.59
   H2O + a trans oct-2-enoyl-[acp] <-> a (R)-3-hydroxyoctanoyl-[acp]  (intracellular)

368. MNXR62701_i
   H(+) + NADPH + selenodiglutathione(2-) <-> H(+) + NADP(+) + glutathione + glutathioselenol(1-)  (intracellular)

369. MNXR62703_i
   H(+) + NADPH + glutathioselenol(1-) <-> NADP(+) + glutathione + hydrogen selenide  (intracellular)

370. MNXR61974_i, EC 2.5.1.18
   H(+) + 2,4-dinitrophenyl-S-glutathione + Cl(-) <-> 1-chloro-2,4-dinitrobenzene + glutathione  (intracellular)
   Genes: MetaCyc_GH97_3555_MONOMER or MetaCyc_GH97_5100_MONOMER or MetaCyc_GH97_906_MONOMER or MetaCyc_GH97_1722_MONOMER or MetaCyc_GH97_2514_MONOMER or MetaCyc_GH97_2515_MONOMER or MetaCyc_GH97_2533_MONOMER or MetaCyc_GH97_3661_MONOMER

371. MNXR63158_i, EC 2.5.1.18
   glutathione + 4-hydroxynon-2-enal <-> 4-hydroxy-2-nonenal-glutathione conjugate  (intracellular)
   Genes: MetaCyc_GH97_3555_MONOMER or MetaCyc_GH97_5100_MONOMER or MetaCyc_GH97_906_MONOMER or MetaCyc_GH97_1722_MONOMER or MetaCyc_GH97_2514_MONOMER or MetaCyc_GH97_2515_MONOMER or MetaCyc_GH97_2533_MONOMER or MetaCyc_GH97_3661_MONOMER

372. MNXR23095_i
   glutathione + intracellular S0 <-> S-sulfanylglutathionate(1-)  (intracellular)

373. MNXR37333_i
   2 H(+) + 2 S-sulfanylglutathionate(1-) <-> bisorganyltrisulfane + hydrogen sulfide  (intracellular)

374. MNXR37478_i
   a DsrC protein with an intramolecular disulfide bond + hydrogen sulfide <-> [DsrC] persulfide  (intracellular)

375. MNXR21811_i, EC 1.8.99.1
   3 H2O + [DsrC] persulfide <-> HSO(3)(-) + a DsrC protein with an intramolecular disulfide bond  (intracellular)
   Genes: MetaCyc_GH97_524_MONOMER

376. MNXR21792_i
   a DsrC protein with an intramolecular disulfide bond <-> a DsrC sulfur carrier protein  (intracellular)

377. MNXR21790_i, EC 1.8.99.1
   3 H2O + [DsrC] persulfide <-> HSO(3)(-) + a DsrC sulfur carrier protein  (intracellular)
   Genes: MetaCyc_GH97_524_MONOMER

378. MNXR21810_i
   a DsrEFH complex + [DsrC] persulfide <-> [DsrEFH complex] persulfide + a DsrC sulfur carrier protein  (intracellular)

379. MNXR37480_i
   a DsrEFH complex + a perthiol <-> [DsrEFH complex] persulfide + holo-[acyl-carrier protein]  (intracellular)

380. MNXR38007_i, EC 2.3.1.51
   1-palmitoyl-sn-glycerol 3-phosphate + a palmitoyl-[acp] <-> dipalmitoyl phosphatidate + holo-[acyl-carrier protein]  (intracellular)

381. MNXR37931_i
   a cis-Δ3-decenoyl-[acp] + a malonyl-[acp] <-> a 3-oxo-cis-Δ5-dodecenoyl-[acp] + CO(2) + holo-[acyl-carrier protein]  (intracellular)

382. MNXR24130_i, EC 1.1.1.100
   H(+) + a 3-oxo-cis-Δ5-dodecenoyl-[acp] + NADPH <-> a 3R-hydroxy cis Δ5-dodecenoyl-[acp] + NADP(+)  (intracellular)
   Genes: MetaCyc_GH97_4471_MONOMER or MetaCyc_GH97_1584_MONOMER or MetaCyc_GH97_1792_MONOMER

383. MNXR24131_i, EC 4.2.1.59
   a trans-Δ3-cis-Δ5-dodecenoyl-[acp] + H2O <-> a 3R-hydroxy cis Δ5-dodecenoyl-[acp]  (intracellular)

384. MNXR23861_i, EC 1.1.1.100
   H(+) + NADPH + an acetoacetyl-[acp] <-> NADP(+) + a (R)-3-hydroxybutanoyl-[acp]  (intracellular)
   Genes: MetaCyc_GH97_4471_MONOMER or MetaCyc_GH97_922_MONOMER or MetaCyc_GH97_1201_MONOMER or MetaCyc_GH97_1584_MONOMER or MetaCyc_GH97_1792_MONOMER or MetaCyc_GH97_3008_MONOMER or MetaCyc_GH97_4999_MONOMER

385. MNXR20006_i, EC 4.2.1.59
   H2O + a crotonyl-[acp] <-> a (R)-3-hydroxybutanoyl-[acp]  (intracellular)
   Genes: MetaCyc_GH97_922_MONOMER or MetaCyc_GH97_1201_MONOMER or MetaCyc_GH97_3008_MONOMER or MetaCyc_GH97_4999_MONOMER

386. MNXR62131_i, EC 2.3.1.184
   H(+) + 5'-S-methyl-5'-thioadenosine + HAI-1 + holo-[acyl-carrier protein] <-> S-adenosyl-L-methionine + a (R)-3-hydroxybutanoyl-[acp]  (intracellular)

387. MNXR61507_i, EC 2.3.1.184
   H(+) + 5'-S-methyl-5'-thioadenosine + an acyl-homoserine lactone + holo-[acyl-carrier protein] <-> S-adenosyl-L-methionine + acyl-[acyl-carrier protein]  (intracellular)
   Genes: MetaCyc_GH97_4232_MONOMER or MetaCyc_GH97_4491_MONOMER

388. RXN-13835
   acyl-[acyl-carrier protein] + a reduced flavodoxin + dioxygen <-> a 7-hydroxy-long-chain acyl-[acp]: + an oxidized flavodoxin + H2O  (intracellular)

389. MNXR24363_i
   H2O + dCTP(3-) + an oxidized flavodoxin <-> a reduced flavodoxin + CTP(3-)  (intracellular)

390. MNXR24364_i
   H2O + an oxidized flavodoxin + dUTP(3-) <-> UTP (3-) + a reduced flavodoxin  (intracellular)

391. MNXR24365_i
   H2O + dATP + an oxidized flavodoxin <-> ATP + a reduced flavodoxin  (intracellular)

392. MNXR24366_i
   H2O + dGTP(3-) + an oxidized flavodoxin <-> a reduced flavodoxin + GTP  (intracellular)

393. MNXR20356_i, EC 1.18.1.2
   H(+) + an oxidized flavodoxin + NADPH <-> a reduced flavodoxin + NADP(+)  (intracellular)
   Genes: MetaCyc_GH97_1384_MONOMER or MetaCyc_GH97_3374_MONOMER

394. RXN-13837
   7-oxoheptanoyl-[acyl-carrier-protein]: + an oxidized flavodoxin + H2O <-> a pimelyl-[acp] + a reduced flavodoxin + H(+)  (intracellular)

395. RXN-13834
   acyl-[acyl-carrier protein] + 2 a reduced flavodoxin + 3 dioxygen <-> a pimelyl-[acp] + an n-alkanal + 2 an oxidized flavodoxin + 3 H2O + H(+)  (intracellular)

396. RXN-13991
   a 7,8-dihydroxy-long-chain acyl-[acp]: + dioxygen + a reduced flavodoxin <-> 7-oxoheptanoyl-[acyl-carrier-protein]: + an n-alkanal + 2 H2O + an oxidized flavodoxin  (intracellular)

397. RXN-13836
   a 7-hydroxy-long-chain acyl-[acp]: + a reduced flavodoxin + dioxygen <-> a 7,8-dihydroxy-long-chain acyl-[acp]: + an oxidized flavodoxin + H2O  (intracellular)

398. MNXR23880_i, EC 1.3.1.39
   H(+) + NADPH + a trans tetradec-2-enoyl-[acp] <-> NADP(+) + a myristoyl-[acp]  (intracellular)
   Genes: MetaCyc_GH97_922_MONOMER or MetaCyc_GH97_1201_MONOMER or MetaCyc_GH97_3008_MONOMER or MetaCyc_GH97_4999_MONOMER

399. MNXR23883_i, EC 1.3.1.39
   H(+) + NADPH + a trans hexadecenoyl-[acp] <-> a palmitoyl-[acp] + NADP(+)  (intracellular)
   Genes: MetaCyc_GH97_922_MONOMER or MetaCyc_GH97_1201_MONOMER or MetaCyc_GH97_3008_MONOMER or MetaCyc_GH97_4999_MONOMER

400. MNXR37887_i, EC 3.1.2.14
   H2O + a palmitoyl-[acp] <-> H(+) + palmitate + holo-[acyl-carrier protein]  (intracellular)

401. MNXR37790_i
   a 3-oxo-petroslinoyl-[acp] + CO(2) + holo-[acyl-carrier protein] <-> a Δ4-hexadecenoyl-[acp] + a malonyl-[acp]  (intracellular)

402. MNXR36837_i, EC 2.3.1.41
   CO(2) + a 3-oxoacyl-[acp] + holo-[acyl-carrier protein] <-> a 2,3,4-saturated fatty acyl-[acp] + a malonyl-[acp]  (intracellular)
   Genes: MetaCyc_GH97_922_MONOMER or MetaCyc_GH97_1201_MONOMER or MetaCyc_GH97_1790_MONOMER or MetaCyc_GH97_1794_MONOMER or MetaCyc_GH97_3008_MONOMER or MetaCyc_GH97_3083_MONOMER or MetaCyc_GH97_3085_MONOMER or MetaCyc_GH97_4999_MONOMER

403. MNXR20330_i, EC 1.3.1.9
   H(+) + NADH(2-) + a trans-2-enoyl-[acyl-carrier protein] <-> a 2,3,4-saturated fatty acyl-[acp] + NAD(+)  (intracellular)

404. MNXR61938_i, EC 6.5.1.2
   DNA + NAD(+) + (deoxynucleotides)(m) <-> AMP + beta-nicotinamide D-ribonucleotide + (deoxynucleotides)(m)  (intracellular)
   Genes: MetaCyc_GH97_1331_MONOMER

405. R04049 (MNXR1516_i), EC 1.1.1.125
   H(+) + NADH(2-) + 3-dehydro-2-deoxy-D-gluconate <-> 2-deoxy-D-gluconate + NAD(+)  (intracellular)
   Genes: MetaCyc_GH97_5592_MONOMER
   KEGG R04049

406. MNXR20535_i, EC 1.1.1.67
   H(+) + NADH(2-) + keto-D-fructose <-> D-mannitol + NAD(+)  (intracellular)
   Genes: MetaCyc_GH97_5168_MONOMER or MetaCyc_GH97_91_MONOMER

407. mannitol:NAD+ 1-oxidoreductase (MNXR17174_i), EC 1.1.1.255
   H(+) + NADH(2-) + D-mannopyranose <-> D-mannitol + NAD(+)  (intracellular)
   Genes: MetaCyc_GH97_5168_MONOMER or MetaCyc_GH97_91_MONOMER
   KEGG R07135

408. MNXR22324_i, EC 1.1.1.35
   H(+) + NADH(2-) + 3,22-dioxochol-4-en-24-oyl-CoA <-> NAD(+) + 22-hydroxy-3-oxochol-4-en-24-oyl-CoA  (intracellular)
   Genes: MetaCyc_GH97_2402_MONOMER

409. MNXR21331_i, EC 1.1.1.35
   H(+) + NADH(2-) + 4-hydroxybenzoyl-acetyl-CoA <-> 3-(4-hydroxyphenyl)-3-hydroxy-propionyl-CoA + NAD(+)  (intracellular)
   Genes: MetaCyc_GH97_2402_MONOMER

410. MNXR21330_i, EC 4.2.1.17
   H2O + 4-coumaroyl-CoA <-> 3-(4-hydroxyphenyl)-3-hydroxy-propionyl-CoA  (intracellular)
   Genes: MetaCyc_GH97_3681_MONOMER or MetaCyc_GH97_1199_MONOMER or MetaCyc_GH97_2800_MONOMER or MetaCyc_GH97_439_MONOMER or MetaCyc_GH97_772_MONOMER or MetaCyc_GH97_2404_MONOMER or MetaCyc_GH97_3199_MONOMER or MetaCyc_GH97_5129_MONOMER or MetaCyc_GH97_5321_MONOMER or MetaCyc_GH97_5419_MONOMER or MetaCyc_GH97_5422_MONOMER

411. MNXR62629_i, EC 1.1.1.35
   H(+) + NADH(2-) + 3-oxohexanoyl-CoA <-> (S)-3-hydroxyhexanoyl-CoA + NAD(+)  (intracellular)
   Genes: MetaCyc_GH97_2402_MONOMER

412. MNXR62610_i, EC 1.1.1.35
   H(+) + NADH(2-) + 3-oxodecanoyl-CoA <-> (S)-3-hydroxydecanoyl-CoA + NAD(+)  (intracellular)
   Genes: MetaCyc_GH97_2402_MONOMER

413. MNXR22345_i, EC 1.1.1.35
   H(+) + NADH(2-) + 3-[(3aS,4S,5R,7aS)-5-hydroxy-7a-methyl-1-oxo-octahydro-1H-inden-4-yl]-3-oxopropanoyl-CoA <-> NAD(+) + 3-[(3aS,4S,5R,7aS)-5-hydroxy-7a-methyl-1-oxo-octahydro-1H-inden-4-yl]-3-hydroxypropanoyl-CoA  (intracellular)
   Genes: MetaCyc_GH97_2402_MONOMER

414. MNXR22344_i, EC 4.2.1.-
   H2O + (2E)-3-[(3aS,4S,5R,7aS)-5-hydroxy-7a-methyl-1-oxo-octahydro-1H-inden-4-yl]prop-2-enoyl-CoA <-> 3-[(3aS,4S,5R,7aS)-5-hydroxy-7a-methyl-1-oxo-octahydro-1H-inden-4-yl]-3-hydroxypropanoyl-CoA  (intracellular)

415. RXN0-7024
   (-)-ureidoglycolate + NAD(+) <-> oxalurate + NADH(2-) + H(+)  (intracellular)

416. MNXR22349_i
   NADH(2-) + H2O <-> (6R)-6beta-hydroxy-1,4,5,6-tetrahydronicotinamide adenine dinucleotide  (intracellular)

417. MNXR22348_i
   NADH(2-) + H2O <-> (6S)-6beta-hydroxy-1,4,5,6-tetrahydronicotinamide adenine dinucleotide  (intracellular)